One subsystem of KBase model GCF_001262015.1, a genome-scale metabolic model of Prevotella fusca JCM 17724: 3 reactions.
The model file names no subsystems; reactions are grouped by the subsystem or pathway that their identifiers have in BiGG, VMH, KEGG or MetaCyc, so a group may be only a fragment of its pathway.

1. (R)-2,3-Dihydroxy-3-methylpentanoate hydro-lyase, EC 4.2.1.9
   2,3-Dihydroxy-3-methylvalerate -> H2O + 3MOP  (cytosol)

2. acetyl-CoA:3-methyl-2-oxobutanoate C-acetyltransferase (thioester-hydrolysing, carboxymethyl-forming), EC 2.3.3.13, 4.1.3.12
   H2O + Acetyl-CoA + 3-Methyl-2-oxobutanoate -> CoA + H+ + 2-Isopropylmalate  (cytosol)

3. pyruvate:2-oxobutanoate acetaldehydetransferase (decarboxylating), EC 2.2.1.6
   Pyruvate + H+ + 2-Oxobutyrate -> CO2 + 2-Aceto-2-hydroxybutanoate  (cytosol)

Subsystem: Valine, leucine and isoleucine biosynthesis